Fatty acid biosynthesis in Yersinia pestis Pestoides F
Subsystem of Yersinia pestis Pestoides F (ModelSEED/ProjectNotebooks), a genome-scale metabolic model of Yersinia pestis Pestoides F. It holds 30 reactions and 12 genes.
The model file names no subsystems; reactions are grouped by the subsystem or pathway that their identifiers have in BiGG, VMH, KEGG or MetaCyc, so a group may be only a fragment of its pathway.

1. Palmitate:CoA ligase (AMP-forming), EC 6.2.1.3
   Palmitate + H+ + ATP + CoA -> Palmitoyl-CoA + PPi + AMP  (cytosol)
   Genes: peg_3059 or peg_1158

2. hexadecanoyl-ACP:[acyl-carrier-protein] transferase
   hexadecanoyl-acp + CoA <-> Palmitoyl-CoA + ACP  (cytosol)
   Genes: peg_1581 or peg_1896

3. malonyl-ACP:[acyl-carrier-protein] transferase, EC 2.3.1.39, 2.3.1.85, 2.3.1.86
   ACP + Malonyl-CoA <-> Malonyl-acyl-carrierprotein- + CoA  (cytosol)
   Genes: peg_1581 or peg_1896

4. hexanoyl-[acyl-carrier protein]:malonyl-[acyl-carrier-protein], EC 2.3.1.179, 2.3.1.180, 2.3.1.41
   Hexanoyl-ACP + H+ + Malonyl-acyl-carrierprotein- -> 3-oxooctanoyl-acp + ACP + CO2  (cytosol)
   Genes: peg_1252 or peg_1893 or peg_1897 or peg_2039

5. (3R)-3-Hydroxyoctanoyl-[acyl-carrier-protein]:NADP+ oxidoreductase, EC 1.1.1.100, 2.3.1.85, 2.3.1.86
   (R)-3-Hydroxyoctanoyl-[acyl-carrier protein] + NADP <-> 3-oxooctanoyl-acp + NADPH + H+  (cytosol)
   Genes: peg_1895

6. acetyl-CoA:[acyl-carrier-protein] S-acetyltransferase, EC 2.3.1.179, 2.3.1.180, 2.3.1.38
   ACP + Acetyl-CoA <-> Acetyl-ACP + CoA  (cytosol)
   Genes: peg_1252 or peg_1893 or peg_1897

7. Acyl-[acyl-carrier-protein]:malonyl-[acyl-carrier-protein], EC 2.3.1.179, 2.3.1.180, 2.3.1.41
   H+ + Acetyl-ACP + Malonyl-acyl-carrierprotein- -> Acetoacetyl-ACP + ACP + CO2  (cytosol)
   Genes: peg_1252 or peg_1893 or peg_1897 or peg_2039

8. (3R)-3-Hydroxybutanoyl-[acyl-carrier protein]:NADP+ oxidoreductase, EC 1.1.1.100, 2.3.1.85, 2.3.1.86
   NADP + (R)-3-Hydroxybutanoyl-[acyl-carrier protein] <-> Acetoacetyl-ACP + NADPH + H+  (cytosol)
   Genes: peg_1895

9. Octanoyl-[acyl-carrier protein]:malonyl-[acyl-carrier-protein], EC 2.3.1.179, 2.3.1.180, 2.3.1.41
   Octanoyl-ACP + H+ + Malonyl-acyl-carrierprotein- -> 3-oxodecanoyl-acp + ACP + CO2  (cytosol)
   Genes: peg_1252 or peg_1893 or peg_1897 or peg_2039

10. (3R)-3-Hydroxydecanoyl-[acyl-carrier-protein]:NADP+ oxidoreductase, EC 1.1.1.100, 2.3.1.85, 2.3.1.86
   (R)-3-Hydroxydecanoyl-[acyl-carrier protein] + NADP <-> 3-oxodecanoyl-acp + NADPH + H+  (cytosol)
   Genes: peg_1895

11. Tetradecanoyl-[acyl-carrier protein]:malonyl-[acyl-carrier-protein], EC 2.3.1.179, 2.3.1.180, 2.3.1.41
   H+ + Malonyl-acyl-carrierprotein- + Myristoyl-ACP -> ACP + CO2 + 3-oxohexadecanoyl-acp  (cytosol)
   Genes: peg_1252 or peg_1893 or peg_1897 or peg_2039

12. (3R)-3-Hydroxypalmitoyl-[acyl-carrier-protein]:NADP+ oxidoreductase, EC 1.1.1.100, 2.3.1.85, 2.3.1.86
   R-3-hydroxypalmitoyl-acyl-carrierprotein- + NADP <-> NADPH + H+ + 3-oxohexadecanoyl-acp  (cytosol)
   Genes: peg_1895

13. dodecanoyl-[acyl-carrier-protein]:malonyl-[acyl-carrier-protein], EC 2.3.1.179, 2.3.1.180, 2.3.1.41
   H+ + Dodecanoyl-ACP + Malonyl-acyl-carrierprotein- -> 3-oxotetradecanoyl-acp + ACP + CO2  (cytosol)
   Genes: peg_1252 or peg_1893 or peg_1897 or peg_2039

14. (3R)-3-Hydroxytetradecanoyl-[acyl-carrier-protein]:NADP+, EC 1.1.1.100, 2.3.1.85, 2.3.1.86
   HMA + NADP <-> 3-oxotetradecanoyl-acp + NADPH + H+  (cytosol)
   Genes: peg_1895

15. butyryl-[acyl-carrier protein]:malonyl-[acyl-carrier-protein], EC 2.3.1.179, 2.3.1.180, 2.3.1.41
   Butyryl-ACP + H+ + Malonyl-acyl-carrierprotein- -> ACP + 3-Oxohexanoyl-[acp] + CO2  (cytosol)
   Genes: peg_1252 or peg_1893 or peg_1897 or peg_2039

16. (3R)-3-Hydroxyhexanoyl-[acyl-carrier-protein]:NADP+ oxidoreductase, EC 1.1.1.100, 2.3.1.85, 2.3.1.86
   D-3-Hydroxyhexanoyl-[acp] + NADP <-> 3-Oxohexanoyl-[acp] + NADPH + H+  (cytosol)
   Genes: peg_1895

17. Decanoyl-[acyl-carrier protein]:malonyl-[acyl-carrier-protein], EC 2.3.1.179, 2.3.1.180, 2.3.1.41
   Decanoyl-ACP + H+ + Malonyl-acyl-carrierprotein- -> ACP + CO2 + 3-oxododecanoyl-acp  (cytosol)
   Genes: peg_1252 or peg_1893 or peg_1897 or peg_2039

18. (3R)-3-Hydroxydodecanoyl-[acyl-carrier-protein]:NADP+ oxidoreductase, EC 1.1.1.100, 2.3.1.85, 2.3.1.86
   D-3-Hydroxydodecanoyl-[acp] + NADP <-> NADPH + H+ + 3-oxododecanoyl-acp  (cytosol)
   Genes: peg_1895

19. (3R)-3-Hydroxybutanoyl-[acyl-carrier-protein] hydro-lyase, EC 4.2.1.58
   (R)-3-Hydroxybutanoyl-[acyl-carrier protein] <-> But-2-enoyl-[acyl-carrier protein] + H2O  (cytosol)
   Genes: peg_1608 or peg_1721

20. Butyryl-[acyl-carrier protein]:malonyl-CoA, EC 1.3.1.9, 2.3.1.86
   But-2-enoyl-[acyl-carrier protein] + H+ + NADH -> Butyryl-ACP + NAD  (cytosol)
   Genes: GAP

21. (3R)-3-Hydroxybutanoyl-[acyl-carrier-protein] hydro-lyase, EC 2.3.1.85, 2.3.1.86, 4.2.1.58
   D-3-Hydroxydodecanoyl-[acp] <-> H2O + (2E)-Dodecenoyl-[acp]  (cytosol)
   Genes: peg_1608 or peg_1721

22. Dodecanoyl-[acyl-carrier protein]:malonyl-CoA, EC 1.3.1.9, 2.3.1.86
   H+ + NADH + (2E)-Dodecenoyl-[acp] -> NAD + Dodecanoyl-ACP  (cytosol)
   Genes: GAP

23. (3R)-3-Hydroxypalmitoyl-[acyl-carrier-protein] hydro-lyase, EC 2.3.1.85, 2.3.1.86, 4.2.1.61
   R-3-hydroxypalmitoyl-acyl-carrierprotein- <-> (2E)-Hexadecenoyl-[acp] + H2O  (cytosol)
   Genes: peg_1608 or peg_1721

24. (3R)-3-Hydroxybutanoyl-[acyl-carrier-protein] hydro-lyase, EC 2.3.1.85, 2.3.1.86, 4.2.1.58
   (R)-3-Hydroxydecanoyl-[acyl-carrier protein] <-> (2E)-Decenoyl-[acp] + H2O  (cytosol)
   Genes: peg_1608 or peg_1721

25. Decanoyl-[acyl-carrier protein]:malonyl-CoA, EC 1.3.1.9, 2.3.1.86
   (2E)-Decenoyl-[acp] + H+ + NADH -> Decanoyl-ACP + NAD  (cytosol)
   Genes: GAP

26. (3R)-3-Hydroxybutanoyl-[acyl-carrier-protein] hydro-lyase, EC 2.3.1.85, 2.3.1.86, 4.2.1.58
   (R)-3-Hydroxyoctanoyl-[acyl-carrier protein] <-> H2O + (2E)-Octenoyl-[acp]  (cytosol)
   Genes: peg_1608 or peg_1721

27. Octanoyl-[acyl-carrier protein]:malonyl-CoA, EC 1.3.1.9, 2.3.1.86
   H+ + NADH + (2E)-Octenoyl-[acp] -> Octanoyl-ACP + NAD  (cytosol)
   Genes: GAP

28. (3R)-3-Hydroxybutanoyl-[acyl-carrier-protein] hydro-lyase, EC 2.3.1.85, 2.3.1.86, 4.2.1.58
   D-3-Hydroxyhexanoyl-[acp] <-> H2O + (2E)-Hexenoyl-[acp]  (cytosol)
   Genes: peg_1608 or peg_1721

29. Hexanoyl-[acyl-carrier protein]:malonyl-CoA, EC 1.3.1.9, 2.3.1.86
   H+ + NADH + (2E)-Hexenoyl-[acp] -> Hexanoyl-ACP + NAD  (cytosol)
   Genes: GAP

30. (3R)-3-Hydroxypalmitoyl-[acyl-carrier-protein] hydro-lyase, EC 2.3.1.85, 2.3.1.86, 4.2.1.59
   HMA <-> (2E)-Tetradecenoyl-[acp] + H2O  (cytosol)
   Genes: peg_1608 or peg_1721

Genes: peg_3059, peg_1158, peg_1252, peg_1893, peg_1897, peg_2039, peg_1581, peg_1896, GAP, peg_1608, peg_1721, peg_1895